One subsystem of The Consensus Genome-Scale Metabolic Model of Yeast (hongzhonglu/digital_cell_course), a genome-scale metabolic model of Saccharomyces cerevisiae S288C: 6 reactions and 7 genes.

1. mannose-1-phosphate guanylyltransferase, EC 2.7.7.13
   D-mannose 1-phosphate + GTP + H+ → diphosphate + GDP-alpha-D-mannose  (cytoplasm)
   Genes: PSA1 [YDL055C]

2. phosphomannomutase, EC 5.4.2.8
   D-mannose 1-phosphate ⇌ D-mannose 6-phosphate  (cytoplasm)
   Genes: SEC53 [YFL045C]

3. mannose-6-phosphate isomerase, EC 5.3.1.8
   D-mannose 6-phosphate ⇌ D-fructose 6-phosphate  (cytoplasm)
   Genes: PMI40 [YER003C]
   Note: alternative MetaNetX ID MNXR124423 (PR #220)

4. 6-phosphofructo-2-kinase, EC 2.7.1.105
   ATP + D-fructose 6-phosphate → ADP + beta-D-fructose 2,6-bisphosphate + H+  (cytoplasm)
   Genes: PFK26 [YIL107C] or PFK27 [YOL136C]

5. fructose-1-phosphate kinase
   ATP + D-fructose 1-phosphate → ADP + D-fructose 1,6-bisphosphate + H+  (cytoplasm)

6. D-glyceraldehyde kinase, EC 2.7.1.28
   ATP + D-glyceraldehyde → ADP + glyceraldehyde 3-phosphate + H+  (cytoplasm)
   Genes: DAK1 [YML070W] or DAK2 [YFL053W]
   Note: New rxns from databases curation (PR #304)

Genes: PFK26, PFK27, PSA1, PMI40, SEC53, DAK1, DAK2

Subsystem: Fructose and mannose metabolism